A KEGG organism pathway
Organism: Limosilactobacillus reuteri I5007 (Prokaryotes > Bacteria > Bacilli > Limosilactobacillus)
Derived from the reference map by orthology, which does not show that the pathway is active here.

## Reaction sequence 1
Step 1: D-Galactose <=> alpha-D-Galactose (R10619, EC 5.1.3.3). Catalysed by aldose 1-epimerase: LRI_0424.
Step 2: alpha-D-Galactose => alpha-D-Galactose 1-phosphate. ATP + alpha-D-Galactose <=> ADP + alpha-D-Galactose 1-phosphate (R01092, EC 2.7.1.6). Catalysed by galactokinase: LRI_0268.
Step 3: alpha-D-Galactose 1-phosphate + UDP-glucose <=> UDP-alpha-D-galactose + D-Glucose 1-phosphate. UDP-glucose + alpha-D-Galactose 1-phosphate <=> D-Glucose 1-phosphate + UDP-alpha-D-galactose (R00955, EC 2.7.7.12). Catalysed by UDPglucose--hexose-1-phosphate uridylyltransferase: LRI_0269.
Step 4: UDP-alpha-D-galactose <=> UDP-glucose. UDP-glucose <=> UDP-alpha-D-galactose (R00291, EC 5.1.3.2). Catalysed by UDP-glucose 4-epimerase: LRI_0877, LRI_1599.

## Further reactions
UDP-alpha-D-galactose <=> UDP-alpha-D-galactofuranose (R00505, EC 5.4.99.9). Catalysed by UDP-galactopyranose mutase: LRI_0609.
Galactitol => Galactitol 1-phosphate. Galactitol + Protein N(pi)-phospho-L-histidine <=> Galactitol 1-phosphate + Protein histidine (R05570, EC 2.7.1.200). Catalysed by galactitol PTS system EIIC component: LRI_0318.
D-Galactose <=> D-Tagatose (R13545, EC 5.3.1.4). Catalysed by L-arabinose isomerase: LRI_1435.
Lactose => alpha-D-Glucose + D-Galactose. Lactose + H2O <=> alpha-D-Glucose + D-Galactose (R01678, EC 3.2.1.23). Catalysed by beta-galactosidase: LRI_1650, LRI_1651, LRI_1682.
alpha-D-Glucose <=> alpha-D-Glucose 6-phosphate. ATP + alpha-D-Glucose <=> ADP + alpha-D-Glucose 6-phosphate (R01786, EC 2.7.1.2). Catalysed by glucokinase: LRI_0764.
Galactan => D-Galactose. Galactan + H2O <=> D-Galactose + Galactan (R01105, EC 3.2.1.23). Catalysed by beta-galactosidase: LRI_1650, LRI_1651, LRI_1682.
alpha-D-Galactosyl-(1->3)-1D-myo-inositol <=> D-Galactose + myo-Inositol. alpha-D-Galactosyl-(1->3)-1D-myo-inositol + H2O <=> myo-Inositol + D-Galactose (R01194, EC 3.2.1.22). Catalysed by alpha-galactosidase: LRI_1059.
Raffinose => Sucrose. Raffinose + H2O <=> D-Galactose + Sucrose (R01103, EC 3.2.1.22). Catalysed by alpha-galactosidase: LRI_1059.
Sucrose => D-Glucose + D-Fructose. Sucrose + H2O <=> D-Fructose + D-Glucose (R00801, EC 3.2.1.10, 3.2.1.20). Catalysed by oligo-1,6-glucosidase: LRI_0091; alpha-glucosidase: LRI_0935.
Melibiose => D-Galactose + D-Glucose. Melibiose + H2O <=> D-Galactose + D-Glucose (R01101, EC 3.2.1.22). Catalysed by alpha-galactosidase: LRI_1059.
Stachyose => D-Galactose + Raffinose. Stachyose + H2O <=> Raffinose + D-Galactose (R03634, EC 3.2.1.22). Catalysed by alpha-galactosidase: LRI_1059.
D-Gal alpha 1->6D-Gal alpha 1->6D-Glucose => Melibiose + D-Galactose. D-Gal alpha 1->6D-Gal alpha 1->6D-Glucose + H2O <=> D-Galactose + Melibiose (R05549, EC 3.2.1.22). Catalysed by alpha-galactosidase: LRI_1059.
D-Glucose 1-phosphate <=> UDP-glucose. UTP + D-Glucose 1-phosphate <=> Diphosphate + UDP-glucose (R00289, EC 2.7.7.9). Catalysed by UTP--glucose-1-phosphate uridylyltransferase: LRI_1568.
D-Glucose 1-phosphate <=> alpha-D-Glucose 6-phosphate (R00959, EC 5.4.2.2). Catalysed by phosphoglucomutase: LRI_1560.
3-beta-D-Galactosyl-sn-glycerol <=> Glycerol + D-Galactose. 3-beta-D-Galactosyl-sn-glycerol + H2O <=> D-Galactose + Glycerol (R01104, EC 3.2.1.22). Catalysed by alpha-galactosidase: LRI_1059.
Epimelibiose <=> D-Mannose + D-Galactose. Epimelibiose + H2O <=> D-Mannose + D-Galactose (R01329, EC 3.2.1.22). Catalysed by alpha-galactosidase: LRI_1059.
Melibiitol <=> D-Sorbitol + D-Galactose. Melibiitol + H2O <=> D-Sorbitol + D-Galactose (R02926, EC 3.2.1.22). Catalysed by alpha-galactosidase: LRI_1059.

The pathway described above: Galactose metabolism - Limosilactobacillus reuteri I5007
KEGG pathway lrt00052
Class: Metabolism > Carbohydrate metabolism

## Modules complete in this genome
Galactose degradation, Leloir pathway, galactose => alpha-D-glucose-1P (M00632)
UDP-Gal biosynthesis, Gal => UDP-Gal (M00554)
UDP-Galf biosynthesis, UDP-Glc => UDP-Galf (M01004)
